AGORA2 Escherichia coli DEC1D: Fluorobenzoate degradation
Organism: Escherichia coli DEC1D
3 reactions and 1 gene.

reaction | equation | compartment | EC | gene rule | PMID
3FCHDCOR: 3-fluorocyclohexadiene-cis,cis-1,2-diol-1-carboxylate:NAD+oxidoreductase (decarboxylating) | 3-Fluorocyclohexadiene-cis,cis-1,2-diol-1-carboxylate + NAD+ -> 3-Fluorocatechol + CO2 + NADH | cytosol | - | WP_000347657.1 | -
4FCHDCOR: 4-fluorocyclohexadiene-cis,cis-1,2-diol-1-carboxylate:NAD+oxidoreductase (decarboxylating) | 4-Fluorocyclohexadiene-cis,cis-1,2-diol-1-carboxylate + NAD+ <-> 4-Fluorocatechol + CO2 + NADH | cytosol | - | WP_000347657.1 | -
5FCHDCOR: 5-Fluorocyclohexadiene-cis,cis-1,2-diol-1-carboxylate:NAD+oxidoreductase (decarboxylating) | 5-Fluorocyclohexadiene-cis,cis-1,2-diol-1-carboxylate + NAD+ <-> 4-Fluorocatechol + CO2 + NADH | cytosol | - | WP_000347657.1 | -